pcSecPichia (edkerk/pcSecYeastSpecies): Reactions with no subsystem (part 17 of 128)
Organism: Komagataella phaffii GS115
18061 reactions and 849 genes.

2805. PAS_chr1-3_0225_OG_M1_M9_ER demanosylation_s_ERAD3A_sec_Mns1p_complex (PAS_chr1-3_0225_ERAD3A_sec_Mns1p_complex)
   H2O + PAS_chr1-3_0225_OG_M1_M9_misf_G1 → D-Mannose + PAS_chr1-3_0225_OG_M1_M9_misf_G2  (endoplasmic reticulum)

2806. PAS_chr1-3_0225_OG_M1_M9_ERNG_FL_NG_Htm1p_Pdi1P complex ER demanosylation (PAS_chr1-3_0225_ERAD4A_sec_Mnl1p_Pdi1p_complex)
   H2O + PAS_chr1-3_0225_OG_M1_M9_misf_G2 → D-Mannose + PAS_chr1-3_0225_OG_M1_M9_misf_G3  (endoplasmic reticulum)

2807. PAS chr1-3 0225 OG M1 M9 GPImisfoldII (PAS_chr1-3_0225_ERAD5B)
   PAS_chr1-3_0225_OG_M1_M9_misf_G3 → PAS_chr1-3_0225_OG_M1_M9_misf_G4  (endoplasmic reticulum)

2808. PAS chr1-3 0225 OG M1 M9 sec Ubc6p Ubc7p Hrd1p Hrd3p Der1p complex (PAS_chr1-3_0225_ERADM_sec_Ubc6p_Ubc7p_Hrd1p_Hrd3p_Der1p_complex)
   PAS_chr1-3_0225_OG_M1_M9_misf_G4 → PAS_chr1-3_0225_OG_M1_M9_misf_G5  (endoplasmic reticulum)

2809. PAS chr1-3 0225 OG M1 M9 ERADM2 sec Ubc6p Ubc7p Doa10p complex (PAS_chr1-3_0225_ERADM2_sec_Ubc6p_Ubc7p_Doa10p_complex)
   PAS_chr1-3_0225_OG_M1_M9_misf_G4 → PAS_chr1-3_0225_OG_M1_M9_misf_G5  (endoplasmic reticulum)

2810. PAS chr1-3 0225 OG M1 M9 cycle accumulation (PAS_chr1-3_0225_cycle_accumulation)
   PAS_chr1-3_0225_OG_M1_M9_misf → PAS_chr1-3_0225_OG_M1_M9_misf2  (endoplasmic reticulum)

2811. PAS chr1-3 0225 OG M1 M9 cycle accumulation sec acc kar2p complex (PAS_chr1-3_0225_cycle_accumulation_sec_acc_Kar2p_complex)
   430 ATP + 430 H2O + PAS_chr1-3_0225_OG_M1_M9_misf2 → 430 ADP + 430 Phosphate + 430 H+ + PAS_chr1-3_0225_OG_M1_M9_misfolding_acc  (endoplasmic reticulum)

2812. PAS_chr1-4_0017_OG_M1_ERNG_NG_OSTC_complex ER N-glycosylation (PAS_chr1-4_0017_ERNG_NG_sec_OSTC_complex)
   2 (Glc)3(GlcNAc)2(Man)9(PP-Dol)1 + PAS_chr1-4_0017_OG_M1 → 2 Dolichyl phosphate + PAS_chr1-4_0017_OG_M1_G3M9  (endoplasmic reticulum)

2813. PAS_chr1-4_0017_OG_M1_ERNG_FLI_NG_Cwh41p_complex ER Glycan trimming I (PAS_chr1-4_0017_ERNG_FLI_NG_sec_Cwh41p_complex)
   2 H2O + PAS_chr1-4_0017_OG_M1_G3M9 → 2 D-Glucose + PAS_chr1-4_0017_OG_M1_G2M9  (endoplasmic reticulum)

2814. PAS_chr1-4_0017_OG_M1_ERNG_FLII_NG_Rot2p_complex ER Glycan trimming II (PAS_chr1-4_0017_ERNG_FLII_NG_sec_Rot2p_complex)
   2 H2O + PAS_chr1-4_0017_OG_M1_G2M9 → 2 D-Glucose + PAS_chr1-4_0017_OG_M1_G1M9  (endoplasmic reticulum)

2815. PAS_chr1-4_0017_OG_M1_ERNG_FLIII_NG_Rot2p_complex ER Glycan trimming III (PAS_chr1-4_0017_ERNG_FLIII_NG_sec_Rot2p_complex)
   2 H2O + PAS_chr1-4_0017_OG_M1_G1M9 → 2 D-Glucose + PAS_chr1-4_0017_OG_M1_M9  (endoplasmic reticulum)

2816. PAS_chr1-4_0017_OG_M1_ERNG_FLIV_NG_Mns1p_complex ER demanosylation I (PAS_chr1-4_0017_ERNG_FLIV_NG_sec_Mns1p_complex)
   2 H2O + PAS_chr1-4_0017_OG_M1_M9 → 2 D-Mannose + PAS_chr1-4_0017_OG_M1_M8  (endoplasmic reticulum)

2817. PAS_chr1-4_0017_OG_M1_M8_COPII_TransM_ERGL1B_sec_Sec12p_Sar1p_Sec23p_Sec24p_Bet1p_Bos1p_complex Pre budding complex forming for soluble proteins (PAS_chr1-4_0017_COPII_TransM_ERGL1B_sec_Sec12p_Sar1p_Sec23p_Sec24p_Bet1p_Bos1p_complex)
   H2O + GTP + PAS_chr1-4_0017_OG_M1_M8 → Phosphate + H+ + GDP + PAS_chr1-4_0017_OG_M1_M8_COP_coated  (endoplasmic reticulum)

2818. PAS_chr1-4_0017_OG_M1_M8_COPII_TransM_ERGL1B_sec_Sec12p_Sar1p_Shl23p_Lst1p_Bet1p_Bos1p_complex Pre budding complex forming for soluble proteins (PAS_chr1-4_0017_COPII_TransM_ERGL1B_sec_Sec12p_Sar1p_Shl23p_Lst1p_Bet1p_Bos1p_complex)
   H2O + GTP + PAS_chr1-4_0017_OG_M1_M8 → Phosphate + H+ + GDP + PAS_chr1-4_0017_OG_M1_M8_COP_coated  (endoplasmic reticulum)

2819. PAS chr1-4 0017 OG M1 M9 ERAD misfold sec Kar2p complex (PAS_chr1-4_0017_misfold_ERAD_sec_Kar2p_complex)
   15 ATP + 15 H2O + PAS_chr1-4_0017_OG_M1_M9 → 15 ADP + 15 Phosphate + 15 H+ + PAS_chr1-4_0017_OG_M1_M9_misf  (endoplasmic reticulum)

2820. PAS chr1-4 0017 OG M1 M9 ERAD2B (PAS_chr1-4_0017_ERAD2B)
   PAS_chr1-4_0017_OG_M1_M9_misf → PAS_chr1-4_0017_OG_M1_M9_misf_G1  (endoplasmic reticulum)

2821. PAS_chr1-4_0017_OG_M1_M9_ER demanosylation_s_ERAD3A_sec_Mns1p_complex (PAS_chr1-4_0017_ERAD3A_sec_Mns1p_complex)
   2 H2O + PAS_chr1-4_0017_OG_M1_M9_misf_G1 → 2 D-Mannose + PAS_chr1-4_0017_OG_M1_M9_misf_G2  (endoplasmic reticulum)

2822. PAS_chr1-4_0017_OG_M1_M9_ERNG_FL_NG_Htm1p_Pdi1P complex ER demanosylation (PAS_chr1-4_0017_ERAD4A_sec_Mnl1p_Pdi1p_complex)
   2 H2O + PAS_chr1-4_0017_OG_M1_M9_misf_G2 → 2 D-Mannose + PAS_chr1-4_0017_OG_M1_M9_misf_G3  (endoplasmic reticulum)

2823. PAS chr1-4 0017 OG M1 M9 GPImisfoldII (PAS_chr1-4_0017_ERAD5B)
   PAS_chr1-4_0017_OG_M1_M9_misf_G3 → PAS_chr1-4_0017_OG_M1_M9_misf_G4  (endoplasmic reticulum)

2824. PAS chr1-4 0017 OG M1 M9 sec Ubc6p Ubc7p Hrd1p Hrd3p Der1p complex (PAS_chr1-4_0017_ERADM_sec_Ubc6p_Ubc7p_Hrd1p_Hrd3p_Der1p_complex)
   PAS_chr1-4_0017_OG_M1_M9_misf_G4 → PAS_chr1-4_0017_OG_M1_M9_misf_G5  (endoplasmic reticulum)

2825. PAS chr1-4 0017 OG M1 M9 ERADM2 sec Ubc6p Ubc7p Doa10p complex (PAS_chr1-4_0017_ERADM2_sec_Ubc6p_Ubc7p_Doa10p_complex)
   PAS_chr1-4_0017_OG_M1_M9_misf_G4 → PAS_chr1-4_0017_OG_M1_M9_misf_G5  (endoplasmic reticulum)

2826. PAS chr1-4 0017 OG M1 M9 cycle accumulation (PAS_chr1-4_0017_cycle_accumulation)
   PAS_chr1-4_0017_OG_M1_M9_misf → PAS_chr1-4_0017_OG_M1_M9_misf2  (endoplasmic reticulum)

2827. PAS chr1-4 0017 OG M1 M9 cycle accumulation sec acc kar2p complex (PAS_chr1-4_0017_cycle_accumulation_sec_acc_Kar2p_complex)
   150 ATP + 150 H2O + PAS_chr1-4_0017_OG_M1_M9_misf2 → 150 ADP + 150 Phosphate + 150 H+ + PAS_chr1-4_0017_OG_M1_M9_misfolding_acc  (endoplasmic reticulum)

2828. PAS_chr1-4_0050_ERNG_NG_OSTC_complex ER N-glycosylation (PAS_chr1-4_0050_ERNG_NG_sec_OSTC_complex)
   (Glc)3(GlcNAc)2(Man)9(PP-Dol)1 + PAS_chr1-4_0050 → Dolichyl phosphate + PAS_chr1-4_0050_G3M9  (endoplasmic reticulum)

2829. PAS_chr1-4_0050_ERNG_FLI_NG_Cwh41p_complex ER Glycan trimming I (PAS_chr1-4_0050_ERNG_FLI_NG_sec_Cwh41p_complex)
   H2O + PAS_chr1-4_0050_G3M9 → D-Glucose + PAS_chr1-4_0050_G2M9  (endoplasmic reticulum)

2830. PAS_chr1-4_0050_ERNG_FLII_NG_Rot2p_complex ER Glycan trimming II (PAS_chr1-4_0050_ERNG_FLII_NG_sec_Rot2p_complex)
   H2O + PAS_chr1-4_0050_G2M9 → D-Glucose + PAS_chr1-4_0050_G1M9  (endoplasmic reticulum)

2831. PAS_chr1-4_0050_ERNG_FLIII_NG_Rot2p_complex ER Glycan trimming III (PAS_chr1-4_0050_ERNG_FLIII_NG_sec_Rot2p_complex)
   H2O + PAS_chr1-4_0050_G1M9 → D-Glucose + PAS_chr1-4_0050_M9  (endoplasmic reticulum)

2832. PAS_chr1-4_0050_ERNG_FLIV_NG_Mns1p_complex ER demanosylation I (PAS_chr1-4_0050_ERNG_FLIV_NG_sec_Mns1p_complex)
   H2O + PAS_chr1-4_0050_M9 → D-Mannose + PAS_chr1-4_0050_M8  (endoplasmic reticulum)

2833. PAS_chr1-4_0050_M8_COPII_TransM_ERGL1B_sec_Sec12p_Sar1p_Sec23p_Sec24p_Bet1p_Bos1p_complex Pre budding complex forming for soluble proteins (PAS_chr1-4_0050_COPII_TransM_ERGL1B_sec_Sec12p_Sar1p_Sec23p_Sec24p_Bet1p_Bos1p_complex)
   H2O + GTP + PAS_chr1-4_0050_M8 → Phosphate + H+ + GDP + PAS_chr1-4_0050_M8_COP_coated  (endoplasmic reticulum)

2834. PAS_chr1-4_0050_M8_COPII_TransM_ERGL1B_sec_Sec12p_Sar1p_Shl23p_Lst1p_Bet1p_Bos1p_complex Pre budding complex forming for soluble proteins (PAS_chr1-4_0050_COPII_TransM_ERGL1B_sec_Sec12p_Sar1p_Shl23p_Lst1p_Bet1p_Bos1p_complex)
   H2O + GTP + PAS_chr1-4_0050_M8 → Phosphate + H+ + GDP + PAS_chr1-4_0050_M8_COP_coated  (endoplasmic reticulum)

2835. PAS chr1-4 0050 M9 ERAD misfold sec Kar2p complex (PAS_chr1-4_0050_misfold_ERAD_sec_Kar2p_complex)
   11 ATP + 11 H2O + PAS_chr1-4_0050_M9 → 11 ADP + 11 Phosphate + 11 H+ + PAS_chr1-4_0050_M9_misf  (endoplasmic reticulum)

2836. PAS chr1-4 0050 M9 ERAD2B (PAS_chr1-4_0050_ERAD2B)
   PAS_chr1-4_0050_M9_misf → PAS_chr1-4_0050_M9_misf_G1  (endoplasmic reticulum)

2837. PAS_chr1-4_0050_M9_ER demanosylation_s_ERAD3A_sec_Mns1p_complex (PAS_chr1-4_0050_ERAD3A_sec_Mns1p_complex)
   H2O + PAS_chr1-4_0050_M9_misf_G1 → D-Mannose + PAS_chr1-4_0050_M9_misf_G2  (endoplasmic reticulum)

2838. PAS_chr1-4_0050_M9_ERNG_FL_NG_Htm1p_Pdi1P complex ER demanosylation (PAS_chr1-4_0050_ERAD4A_sec_Mnl1p_Pdi1p_complex)
   H2O + PAS_chr1-4_0050_M9_misf_G2 → D-Mannose + PAS_chr1-4_0050_M9_misf_G3  (endoplasmic reticulum)

2839. PAS chr1-4 0050 M9 GPImisfoldII (PAS_chr1-4_0050_ERAD5B)
   PAS_chr1-4_0050_M9_misf_G3 → PAS_chr1-4_0050_M9_misf_G4  (endoplasmic reticulum)

2840. PAS chr1-4 0050 M9 sec Ubc6p Ubc7p Hrd1p Hrd3p Der1p complex (PAS_chr1-4_0050_ERADM_sec_Ubc6p_Ubc7p_Hrd1p_Hrd3p_Der1p_complex)
   PAS_chr1-4_0050_M9_misf_G4 → PAS_chr1-4_0050_M9_misf_G5  (endoplasmic reticulum)

2841. PAS chr1-4 0050 M9 ERADM2 sec Ubc6p Ubc7p Doa10p complex (PAS_chr1-4_0050_ERADM2_sec_Ubc6p_Ubc7p_Doa10p_complex)
   PAS_chr1-4_0050_M9_misf_G4 → PAS_chr1-4_0050_M9_misf_G5  (endoplasmic reticulum)

2842. PAS chr1-4 0050 M9 cycle accumulation (PAS_chr1-4_0050_cycle_accumulation)
   PAS_chr1-4_0050_M9_misf → PAS_chr1-4_0050_M9_misf2  (endoplasmic reticulum)

2843. PAS chr1-4 0050 M9 cycle accumulation sec acc kar2p complex (PAS_chr1-4_0050_cycle_accumulation_sec_acc_Kar2p_complex)
   110 ATP + 110 H2O + PAS_chr1-4_0050_M9_misf2 → 110 ADP + 110 Phosphate + 110 H+ + PAS_chr1-4_0050_M9_misfolding_acc  (endoplasmic reticulum)

2844. PAS_chr1-4_0080_ERNG_NG_OSTC_complex ER N-glycosylation (PAS_chr1-4_0080_ERNG_NG_sec_OSTC_complex)
   (Glc)3(GlcNAc)2(Man)9(PP-Dol)1 + PAS_chr1-4_0080 → Dolichyl phosphate + PAS_chr1-4_0080_G3M9  (endoplasmic reticulum)

2845. PAS_chr1-4_0080_ERNG_FLI_NG_Cwh41p_complex ER Glycan trimming I (PAS_chr1-4_0080_ERNG_FLI_NG_sec_Cwh41p_complex)
   H2O + PAS_chr1-4_0080_G3M9 → D-Glucose + PAS_chr1-4_0080_G2M9  (endoplasmic reticulum)

2846. PAS_chr1-4_0080_ERNG_FLII_NG_Rot2p_complex ER Glycan trimming II (PAS_chr1-4_0080_ERNG_FLII_NG_sec_Rot2p_complex)
   H2O + PAS_chr1-4_0080_G2M9 → D-Glucose + PAS_chr1-4_0080_G1M9  (endoplasmic reticulum)

2847. PAS_chr1-4_0080_ERNG_FLIII_NG_Rot2p_complex ER Glycan trimming III (PAS_chr1-4_0080_ERNG_FLIII_NG_sec_Rot2p_complex)
   H2O + PAS_chr1-4_0080_G1M9 → D-Glucose + PAS_chr1-4_0080_M9  (endoplasmic reticulum)

2848. PAS_chr1-4_0080_ERNG_FLIV_NG_Mns1p_complex ER demanosylation I (PAS_chr1-4_0080_ERNG_FLIV_NG_sec_Mns1p_complex)
   H2O + PAS_chr1-4_0080_M9 → D-Mannose + PAS_chr1-4_0080_M8  (endoplasmic reticulum)

2849. PAS_chr1-4_0080_M8_s_COPII_normal_ERGL1A_sec_Sec12p_Sar1p_Sec23p_Sec24p_Erv29p_Bet1p_Bos1p_complex Pre budding complex forming for soluble proteins (PAS_chr1-4_0080_COPII_normal_ERGL1A_sec_Sec12p_Sar1p_Sec23p_Sec24p_Erv29p_Bet1p_Bos1p_complex)
   H2O + GTP + PAS_chr1-4_0080_M8 → Phosphate + H+ + GDP + PAS_chr1-4_0080_M8_COP_coated  (endoplasmic reticulum)

2850. PAS_chr1-4_0080_M8_s_COPII_normal_ERGL1A_sec_Sec12p_Sar1p_Shl23p_Lst1p_Erv29p_Bet1p_Bos1p_complex Pre budding complex forming for soluble proteins (PAS_chr1-4_0080_COPII_normal_ERGL1A_sec_Sec12p_Sar1p_Shl23p_Lst1p_Erv29p_Bet1p_Bos1p_complex)
   H2O + GTP + PAS_chr1-4_0080_M8 → Phosphate + H+ + GDP + PAS_chr1-4_0080_M8_COP_coated  (endoplasmic reticulum)

2851. PAS chr1-4 0080 M9 ERAD misfold sec Kar2p complex (PAS_chr1-4_0080_misfold_ERAD_sec_Kar2p_complex)
   16 ATP + 16 H2O + PAS_chr1-4_0080_M9 → 16 ADP + 16 Phosphate + 16 H+ + PAS_chr1-4_0080_M9_misf  (endoplasmic reticulum)

2852. PAS chr1-4 0080 M9 ERAD2B (PAS_chr1-4_0080_ERAD2B)
   PAS_chr1-4_0080_M9_misf → PAS_chr1-4_0080_M9_misf_G1  (endoplasmic reticulum)

2853. PAS_chr1-4_0080_M9_ER demanosylation_s_ERAD3A_sec_Mns1p_complex (PAS_chr1-4_0080_ERAD3A_sec_Mns1p_complex)
   H2O + PAS_chr1-4_0080_M9_misf_G1 → D-Mannose + PAS_chr1-4_0080_M9_misf_G2  (endoplasmic reticulum)

2854. PAS_chr1-4_0080_M9_ERNG_FL_NG_Htm1p_Pdi1P complex ER demanosylation (PAS_chr1-4_0080_ERAD4A_sec_Mnl1p_Pdi1p_complex)
   H2O + PAS_chr1-4_0080_M9_misf_G2 → D-Mannose + PAS_chr1-4_0080_M9_misf_G3  (endoplasmic reticulum)

2855. PAS chr1-4 0080 M9 GPImisfoldII (PAS_chr1-4_0080_ERAD5B)
   PAS_chr1-4_0080_M9_misf_G3 → PAS_chr1-4_0080_M9_misf_G4  (endoplasmic reticulum)

2856. PAS_chr1-4_0080_M9_Survaliancecplx formation of misfoled protein_Yos9p_Hrd3p_Hrd1p_Usa1p_Der1p (PAS_chr1-4_0080_ERADL_sec_Ubc6p_Ubc7p_Yos9p_Hrd1p_Hrd3p_Der1p_Usa1p_complex)
   PAS_chr1-4_0080_M9_misf_G4 → PAS_chr1-4_0080_M9_misf_G5  (endoplasmic reticulum)

2857. PAS chr1-4 0080 M9 cycle accumulation (PAS_chr1-4_0080_cycle_accumulation)
   PAS_chr1-4_0080_M9_misf → PAS_chr1-4_0080_M9_misf2  (endoplasmic reticulum)

2858. PAS chr1-4 0080 M9 cycle accumulation sec acc kar2p complex (PAS_chr1-4_0080_cycle_accumulation_sec_acc_Kar2p_complex)
   160 ATP + 160 H2O + PAS_chr1-4_0080_M9_misf2 → 160 ADP + 160 Phosphate + 160 H+ + PAS_chr1-4_0080_M9_misfolding_acc  (endoplasmic reticulum)

2859. PAS_chr1-4_0090_OG_M1_ERNG_NG_OSTC_complex ER N-glycosylation (PAS_chr1-4_0090_ERNG_NG_sec_OSTC_complex)
   (Glc)3(GlcNAc)2(Man)9(PP-Dol)1 + PAS_chr1-4_0090_OG_M1 → Dolichyl phosphate + PAS_chr1-4_0090_OG_M1_G3M9  (endoplasmic reticulum)

2860. PAS_chr1-4_0090_OG_M1_ERNG_FLI_NG_Cwh41p_complex ER Glycan trimming I (PAS_chr1-4_0090_ERNG_FLI_NG_sec_Cwh41p_complex)
   H2O + PAS_chr1-4_0090_OG_M1_G3M9 → D-Glucose + PAS_chr1-4_0090_OG_M1_G2M9  (endoplasmic reticulum)

2861. PAS_chr1-4_0090_OG_M1_ERNG_FLII_NG_Rot2p_complex ER Glycan trimming II (PAS_chr1-4_0090_ERNG_FLII_NG_sec_Rot2p_complex)
   H2O + PAS_chr1-4_0090_OG_M1_G2M9 → D-Glucose + PAS_chr1-4_0090_OG_M1_G1M9  (endoplasmic reticulum)

2862. PAS_chr1-4_0090_OG_M1_ERNG_FLIII_NG_Rot2p_complex ER Glycan trimming III (PAS_chr1-4_0090_ERNG_FLIII_NG_sec_Rot2p_complex)
   H2O + PAS_chr1-4_0090_OG_M1_G1M9 → D-Glucose + PAS_chr1-4_0090_OG_M1_M9  (endoplasmic reticulum)

2863. PAS_chr1-4_0090_OG_M1_ERNG_FLIV_NG_Mns1p_complex ER demanosylation I (PAS_chr1-4_0090_ERNG_FLIV_NG_sec_Mns1p_complex)
   H2O + PAS_chr1-4_0090_OG_M1_M9 → D-Mannose + PAS_chr1-4_0090_OG_M1_M8  (endoplasmic reticulum)

2864. PAS_chr1-4_0090_OG_M1_M8_COPII_TransM_ERGL1B_sec_Sec12p_Sar1p_Sec23p_Sec24p_Bet1p_Bos1p_complex Pre budding complex forming for soluble proteins (PAS_chr1-4_0090_COPII_TransM_ERGL1B_sec_Sec12p_Sar1p_Sec23p_Sec24p_Bet1p_Bos1p_complex)
   H2O + GTP + PAS_chr1-4_0090_OG_M1_M8 → Phosphate + H+ + GDP + PAS_chr1-4_0090_OG_M1_M8_COP_coated  (endoplasmic reticulum)

2865. PAS_chr1-4_0090_OG_M1_M8_COPII_TransM_ERGL1B_sec_Sec12p_Sar1p_Shl23p_Lst1p_Bet1p_Bos1p_complex Pre budding complex forming for soluble proteins (PAS_chr1-4_0090_COPII_TransM_ERGL1B_sec_Sec12p_Sar1p_Shl23p_Lst1p_Bet1p_Bos1p_complex)
   H2O + GTP + PAS_chr1-4_0090_OG_M1_M8 → Phosphate + H+ + GDP + PAS_chr1-4_0090_OG_M1_M8_COP_coated  (endoplasmic reticulum)

2866. PAS chr1-4 0090 OG M1 M9 ERAD misfold sec Kar2p complex (PAS_chr1-4_0090_misfold_ERAD_sec_Kar2p_complex)
   16 ATP + 16 H2O + PAS_chr1-4_0090_OG_M1_M9 → 16 ADP + 16 Phosphate + 16 H+ + PAS_chr1-4_0090_OG_M1_M9_misf  (endoplasmic reticulum)

2867. PAS chr1-4 0090 OG M1 M9 ERAD2B (PAS_chr1-4_0090_ERAD2B)
   PAS_chr1-4_0090_OG_M1_M9_misf → PAS_chr1-4_0090_OG_M1_M9_misf_G1  (endoplasmic reticulum)

2868. PAS_chr1-4_0090_OG_M1_M9_ER demanosylation_s_ERAD3A_sec_Mns1p_complex (PAS_chr1-4_0090_ERAD3A_sec_Mns1p_complex)
   H2O + PAS_chr1-4_0090_OG_M1_M9_misf_G1 → D-Mannose + PAS_chr1-4_0090_OG_M1_M9_misf_G2  (endoplasmic reticulum)

2869. PAS_chr1-4_0090_OG_M1_M9_ERNG_FL_NG_Htm1p_Pdi1P complex ER demanosylation (PAS_chr1-4_0090_ERAD4A_sec_Mnl1p_Pdi1p_complex)
   H2O + PAS_chr1-4_0090_OG_M1_M9_misf_G2 → D-Mannose + PAS_chr1-4_0090_OG_M1_M9_misf_G3  (endoplasmic reticulum)

2870. PAS chr1-4 0090 OG M1 M9 GPImisfoldII (PAS_chr1-4_0090_ERAD5B)
   PAS_chr1-4_0090_OG_M1_M9_misf_G3 → PAS_chr1-4_0090_OG_M1_M9_misf_G4  (endoplasmic reticulum)

2871. PAS_chr1-4_0090_OG_M1_M9_Survaliancecplx formation of misfoled protein_Yos9p_Hrd3p_Hrd1p_Usa1p_Der1p (PAS_chr1-4_0090_ERADL_sec_Ubc6p_Ubc7p_Yos9p_Hrd1p_Hrd3p_Der1p_Usa1p_complex)
   PAS_chr1-4_0090_OG_M1_M9_misf_G4 → PAS_chr1-4_0090_OG_M1_M9_misf_G5  (endoplasmic reticulum)

2872. PAS chr1-4 0090 OG M1 M9 cycle accumulation (PAS_chr1-4_0090_cycle_accumulation)
   PAS_chr1-4_0090_OG_M1_M9_misf → PAS_chr1-4_0090_OG_M1_M9_misf2  (endoplasmic reticulum)

2873. PAS chr1-4 0090 OG M1 M9 cycle accumulation sec acc kar2p complex (PAS_chr1-4_0090_cycle_accumulation_sec_acc_Kar2p_complex)
   160 ATP + 160 H2O + PAS_chr1-4_0090_OG_M1_M9_misf2 → 160 ADP + 160 Phosphate + 160 H+ + PAS_chr1-4_0090_OG_M1_M9_misfolding_acc  (endoplasmic reticulum)

2874. PAS_chr1-4_0093_ERNG_NG_OSTC_complex ER N-glycosylation (PAS_chr1-4_0093_ERNG_NG_sec_OSTC_complex)
   3 (Glc)3(GlcNAc)2(Man)9(PP-Dol)1 + PAS_chr1-4_0093 → 3 Dolichyl phosphate + PAS_chr1-4_0093_G3M9  (endoplasmic reticulum)

2875. PAS_chr1-4_0093_ERNG_FLI_NG_Cwh41p_complex ER Glycan trimming I (PAS_chr1-4_0093_ERNG_FLI_NG_sec_Cwh41p_complex)
   3 H2O + PAS_chr1-4_0093_G3M9 → 3 D-Glucose + PAS_chr1-4_0093_G2M9  (endoplasmic reticulum)

2876. PAS_chr1-4_0093_ERNG_FLII_NG_Rot2p_complex ER Glycan trimming II (PAS_chr1-4_0093_ERNG_FLII_NG_sec_Rot2p_complex)
   3 H2O + PAS_chr1-4_0093_G2M9 → 3 D-Glucose + PAS_chr1-4_0093_G1M9  (endoplasmic reticulum)

2877. PAS_chr1-4_0093_ERNG_FLIII_NG_Rot2p_complex ER Glycan trimming III (PAS_chr1-4_0093_ERNG_FLIII_NG_sec_Rot2p_complex)
   3 H2O + PAS_chr1-4_0093_G1M9 → 3 D-Glucose + PAS_chr1-4_0093_M9  (endoplasmic reticulum)

2878. PAS_chr1-4_0093_ERNG_FLIV_NG_Mns1p_complex ER demanosylation I (PAS_chr1-4_0093_ERNG_FLIV_NG_sec_Mns1p_complex)
   3 H2O + PAS_chr1-4_0093_M9 → 3 D-Mannose + PAS_chr1-4_0093_M8  (endoplasmic reticulum)

2879. PAS_chr1-4_0093_M8_COPII_TransM_ERGL1B_sec_Sec12p_Sar1p_Sec23p_Sec24p_Bet1p_Bos1p_complex Pre budding complex forming for soluble proteins (PAS_chr1-4_0093_COPII_TransM_ERGL1B_sec_Sec12p_Sar1p_Sec23p_Sec24p_Bet1p_Bos1p_complex)
   H2O + GTP + PAS_chr1-4_0093_M8 → Phosphate + H+ + GDP + PAS_chr1-4_0093_M8_COP_coated  (endoplasmic reticulum)

2880. PAS_chr1-4_0093_M8_COPII_TransM_ERGL1B_sec_Sec12p_Sar1p_Shl23p_Lst1p_Bet1p_Bos1p_complex Pre budding complex forming for soluble proteins (PAS_chr1-4_0093_COPII_TransM_ERGL1B_sec_Sec12p_Sar1p_Shl23p_Lst1p_Bet1p_Bos1p_complex)
   H2O + GTP + PAS_chr1-4_0093_M8 → Phosphate + H+ + GDP + PAS_chr1-4_0093_M8_COP_coated  (endoplasmic reticulum)

2881. PAS chr1-4 0093 M9 ERAD misfold sec Kar2p complex (PAS_chr1-4_0093_misfold_ERAD_sec_Kar2p_complex)
   22 ATP + 22 H2O + PAS_chr1-4_0093_M9 → 22 ADP + 22 Phosphate + 22 H+ + PAS_chr1-4_0093_M9_misf  (endoplasmic reticulum)

2882. PAS chr1-4 0093 M9 ERAD2B (PAS_chr1-4_0093_ERAD2B)
   PAS_chr1-4_0093_M9_misf → PAS_chr1-4_0093_M9_misf_G1  (endoplasmic reticulum)

2883. PAS_chr1-4_0093_M9_ER demanosylation_s_ERAD3A_sec_Mns1p_complex (PAS_chr1-4_0093_ERAD3A_sec_Mns1p_complex)
   3 H2O + PAS_chr1-4_0093_M9_misf_G1 → 3 D-Mannose + PAS_chr1-4_0093_M9_misf_G2  (endoplasmic reticulum)

2884. PAS_chr1-4_0093_M9_ERNG_FL_NG_Htm1p_Pdi1P complex ER demanosylation (PAS_chr1-4_0093_ERAD4A_sec_Mnl1p_Pdi1p_complex)
   3 H2O + PAS_chr1-4_0093_M9_misf_G2 → 3 D-Mannose + PAS_chr1-4_0093_M9_misf_G3  (endoplasmic reticulum)

2885. PAS chr1-4 0093 M9 GPImisfoldII (PAS_chr1-4_0093_ERAD5B)
   PAS_chr1-4_0093_M9_misf_G3 → PAS_chr1-4_0093_M9_misf_G4  (endoplasmic reticulum)

2886. PAS chr1-4 0093 M9 sec Ubc6p Ubc7p Hrd1p Hrd3p Der1p complex (PAS_chr1-4_0093_ERADM_sec_Ubc6p_Ubc7p_Hrd1p_Hrd3p_Der1p_complex)
   PAS_chr1-4_0093_M9_misf_G4 → PAS_chr1-4_0093_M9_misf_G5  (endoplasmic reticulum)

2887. PAS chr1-4 0093 M9 ERADM2 sec Ubc6p Ubc7p Doa10p complex (PAS_chr1-4_0093_ERADM2_sec_Ubc6p_Ubc7p_Doa10p_complex)
   PAS_chr1-4_0093_M9_misf_G4 → PAS_chr1-4_0093_M9_misf_G5  (endoplasmic reticulum)

2888. PAS chr1-4 0093 M9 cycle accumulation (PAS_chr1-4_0093_cycle_accumulation)
   PAS_chr1-4_0093_M9_misf → PAS_chr1-4_0093_M9_misf2  (endoplasmic reticulum)

2889. PAS chr1-4 0093 M9 cycle accumulation sec acc kar2p complex (PAS_chr1-4_0093_cycle_accumulation_sec_acc_Kar2p_complex)
   220 ATP + 220 H2O + PAS_chr1-4_0093_M9_misf2 → 220 ADP + 220 Phosphate + 220 H+ + PAS_chr1-4_0093_M9_misfolding_acc  (endoplasmic reticulum)

2890. PAS_chr1-4_0194_ERNG_NG_OSTC_complex ER N-glycosylation (PAS_chr1-4_0194_ERNG_NG_sec_OSTC_complex)
   (Glc)3(GlcNAc)2(Man)9(PP-Dol)1 + PAS_chr1-4_0194 → Dolichyl phosphate + PAS_chr1-4_0194_G3M9  (endoplasmic reticulum)

2891. PAS_chr1-4_0194_ERNG_FLI_NG_Cwh41p_complex ER Glycan trimming I (PAS_chr1-4_0194_ERNG_FLI_NG_sec_Cwh41p_complex)
   H2O + PAS_chr1-4_0194_G3M9 → D-Glucose + PAS_chr1-4_0194_G2M9  (endoplasmic reticulum)

2892. PAS_chr1-4_0194_ERNG_FLII_NG_Rot2p_complex ER Glycan trimming II (PAS_chr1-4_0194_ERNG_FLII_NG_sec_Rot2p_complex)
   H2O + PAS_chr1-4_0194_G2M9 → D-Glucose + PAS_chr1-4_0194_G1M9  (endoplasmic reticulum)

2893. PAS_chr1-4_0194_ERNG_FLIII_NG_Rot2p_complex ER Glycan trimming III (PAS_chr1-4_0194_ERNG_FLIII_NG_sec_Rot2p_complex)
   H2O + PAS_chr1-4_0194_G1M9 → D-Glucose + PAS_chr1-4_0194_M9  (endoplasmic reticulum)

2894. PAS_chr1-4_0194_ERNG_FLIV_NG_Mns1p_complex ER demanosylation I (PAS_chr1-4_0194_ERNG_FLIV_NG_sec_Mns1p_complex)
   H2O + PAS_chr1-4_0194_M9 → D-Mannose + PAS_chr1-4_0194_M8  (endoplasmic reticulum)

2895. PAS_chr1-4_0194_M8_COPII_TransM_ERGL1B_sec_Sec12p_Sar1p_Sec23p_Sec24p_Bet1p_Bos1p_complex Pre budding complex forming for soluble proteins (PAS_chr1-4_0194_COPII_TransM_ERGL1B_sec_Sec12p_Sar1p_Sec23p_Sec24p_Bet1p_Bos1p_complex)
   H2O + GTP + PAS_chr1-4_0194_M8 → Phosphate + H+ + GDP + PAS_chr1-4_0194_M8_COP_coated  (endoplasmic reticulum)

2896. PAS_chr1-4_0194_M8_COPII_TransM_ERGL1B_sec_Sec12p_Sar1p_Shl23p_Lst1p_Bet1p_Bos1p_complex Pre budding complex forming for soluble proteins (PAS_chr1-4_0194_COPII_TransM_ERGL1B_sec_Sec12p_Sar1p_Shl23p_Lst1p_Bet1p_Bos1p_complex)
   H2O + GTP + PAS_chr1-4_0194_M8 → Phosphate + H+ + GDP + PAS_chr1-4_0194_M8_COP_coated  (endoplasmic reticulum)

2897. PAS chr1-4 0194 M9 ERAD misfold sec Kar2p complex (PAS_chr1-4_0194_misfold_ERAD_sec_Kar2p_complex)
   14 ATP + 14 H2O + PAS_chr1-4_0194_M9 → 14 ADP + 14 Phosphate + 14 H+ + PAS_chr1-4_0194_M9_misf  (endoplasmic reticulum)

2898. PAS chr1-4 0194 M9 ERAD2B (PAS_chr1-4_0194_ERAD2B)
   PAS_chr1-4_0194_M9_misf → PAS_chr1-4_0194_M9_misf_G1  (endoplasmic reticulum)

2899. PAS_chr1-4_0194_M9_ER demanosylation_s_ERAD3A_sec_Mns1p_complex (PAS_chr1-4_0194_ERAD3A_sec_Mns1p_complex)
   H2O + PAS_chr1-4_0194_M9_misf_G1 → D-Mannose + PAS_chr1-4_0194_M9_misf_G2  (endoplasmic reticulum)

2900. PAS_chr1-4_0194_M9_ERNG_FL_NG_Htm1p_Pdi1P complex ER demanosylation (PAS_chr1-4_0194_ERAD4A_sec_Mnl1p_Pdi1p_complex)
   H2O + PAS_chr1-4_0194_M9_misf_G2 → D-Mannose + PAS_chr1-4_0194_M9_misf_G3  (endoplasmic reticulum)

2901. PAS chr1-4 0194 M9 GPImisfoldII (PAS_chr1-4_0194_ERAD5B)
   PAS_chr1-4_0194_M9_misf_G3 → PAS_chr1-4_0194_M9_misf_G4  (endoplasmic reticulum)

2902. PAS_chr1-4_0194_M9_Survaliancecplx formation of misfoled protein_Yos9p_Hrd3p_Hrd1p_Usa1p_Der1p (PAS_chr1-4_0194_ERADL_sec_Ubc6p_Ubc7p_Yos9p_Hrd1p_Hrd3p_Der1p_Usa1p_complex)
   PAS_chr1-4_0194_M9_misf_G4 → PAS_chr1-4_0194_M9_misf_G5  (endoplasmic reticulum)

2903. PAS chr1-4 0194 M9 cycle accumulation (PAS_chr1-4_0194_cycle_accumulation)
   PAS_chr1-4_0194_M9_misf → PAS_chr1-4_0194_M9_misf2  (endoplasmic reticulum)

2904. PAS chr1-4 0194 M9 cycle accumulation sec acc kar2p complex (PAS_chr1-4_0194_cycle_accumulation_sec_acc_Kar2p_complex)
   140 ATP + 140 H2O + PAS_chr1-4_0194_M9_misf2 → 140 ADP + 140 Phosphate + 140 H+ + PAS_chr1-4_0194_M9_misfolding_acc  (endoplasmic reticulum)

2905. PAS_chr1-4_0233_ERNG_NG_OSTC_complex ER N-glycosylation (PAS_chr1-4_0233_ERNG_NG_sec_OSTC_complex)
   2 (Glc)3(GlcNAc)2(Man)9(PP-Dol)1 + PAS_chr1-4_0233 → 2 Dolichyl phosphate + PAS_chr1-4_0233_G3M9  (endoplasmic reticulum)

2906. PAS_chr1-4_0233_ERNG_FLI_NG_Cwh41p_complex ER Glycan trimming I (PAS_chr1-4_0233_ERNG_FLI_NG_sec_Cwh41p_complex)
   2 H2O + PAS_chr1-4_0233_G3M9 → 2 D-Glucose + PAS_chr1-4_0233_G2M9  (endoplasmic reticulum)

2907. PAS_chr1-4_0233_ERNG_FLII_NG_Rot2p_complex ER Glycan trimming II (PAS_chr1-4_0233_ERNG_FLII_NG_sec_Rot2p_complex)
   2 H2O + PAS_chr1-4_0233_G2M9 → 2 D-Glucose + PAS_chr1-4_0233_G1M9  (endoplasmic reticulum)

2908. PAS_chr1-4_0233_ERNG_FLIII_NG_Rot2p_complex ER Glycan trimming III (PAS_chr1-4_0233_ERNG_FLIII_NG_sec_Rot2p_complex)
   2 H2O + PAS_chr1-4_0233_G1M9 → 2 D-Glucose + PAS_chr1-4_0233_M9  (endoplasmic reticulum)

2909. PAS_chr1-4_0233_ERNG_FLIV_NG_Mns1p_complex ER demanosylation I (PAS_chr1-4_0233_ERNG_FLIV_NG_sec_Mns1p_complex)
   2 H2O + PAS_chr1-4_0233_M9 → 2 D-Mannose + PAS_chr1-4_0233_M8  (endoplasmic reticulum)

2910. PAS_chr1-4_0233_M8_COPII_TransM_ERGL1B_sec_Sec12p_Sar1p_Sec23p_Sec24p_Bet1p_Bos1p_complex Pre budding complex forming for soluble proteins (PAS_chr1-4_0233_COPII_TransM_ERGL1B_sec_Sec12p_Sar1p_Sec23p_Sec24p_Bet1p_Bos1p_complex)
   H2O + GTP + PAS_chr1-4_0233_M8 → Phosphate + H+ + GDP + PAS_chr1-4_0233_M8_COP_coated  (endoplasmic reticulum)

2911. PAS_chr1-4_0233_M8_COPII_TransM_ERGL1B_sec_Sec12p_Sar1p_Shl23p_Lst1p_Bet1p_Bos1p_complex Pre budding complex forming for soluble proteins (PAS_chr1-4_0233_COPII_TransM_ERGL1B_sec_Sec12p_Sar1p_Shl23p_Lst1p_Bet1p_Bos1p_complex)
   H2O + GTP + PAS_chr1-4_0233_M8 → Phosphate + H+ + GDP + PAS_chr1-4_0233_M8_COP_coated  (endoplasmic reticulum)

2912. PAS chr1-4 0233 M9 ERAD misfold sec Kar2p complex (PAS_chr1-4_0233_misfold_ERAD_sec_Kar2p_complex)
   28 ATP + 28 H2O + PAS_chr1-4_0233_M9 → 28 ADP + 28 Phosphate + 28 H+ + PAS_chr1-4_0233_M9_misf  (endoplasmic reticulum)

2913. PAS chr1-4 0233 M9 ERAD2B (PAS_chr1-4_0233_ERAD2B)
   PAS_chr1-4_0233_M9_misf → PAS_chr1-4_0233_M9_misf_G1  (endoplasmic reticulum)

2914. PAS_chr1-4_0233_M9_ER demanosylation_s_ERAD3A_sec_Mns1p_complex (PAS_chr1-4_0233_ERAD3A_sec_Mns1p_complex)
   2 H2O + PAS_chr1-4_0233_M9_misf_G1 → 2 D-Mannose + PAS_chr1-4_0233_M9_misf_G2  (endoplasmic reticulum)

2915. PAS_chr1-4_0233_M9_ERNG_FL_NG_Htm1p_Pdi1P complex ER demanosylation (PAS_chr1-4_0233_ERAD4A_sec_Mnl1p_Pdi1p_complex)
   2 H2O + PAS_chr1-4_0233_M9_misf_G2 → 2 D-Mannose + PAS_chr1-4_0233_M9_misf_G3  (endoplasmic reticulum)

2916. PAS chr1-4 0233 M9 GPImisfoldII (PAS_chr1-4_0233_ERAD5B)
   PAS_chr1-4_0233_M9_misf_G3 → PAS_chr1-4_0233_M9_misf_G4  (endoplasmic reticulum)

2917. PAS chr1-4 0233 M9 sec Ubc6p Ubc7p Hrd1p Hrd3p Der1p complex (PAS_chr1-4_0233_ERADM_sec_Ubc6p_Ubc7p_Hrd1p_Hrd3p_Der1p_complex)
   PAS_chr1-4_0233_M9_misf_G4 → PAS_chr1-4_0233_M9_misf_G5  (endoplasmic reticulum)

2918. PAS chr1-4 0233 M9 ERADM2 sec Ubc6p Ubc7p Doa10p complex (PAS_chr1-4_0233_ERADM2_sec_Ubc6p_Ubc7p_Doa10p_complex)
   PAS_chr1-4_0233_M9_misf_G4 → PAS_chr1-4_0233_M9_misf_G5  (endoplasmic reticulum)

2919. PAS chr1-4 0233 M9 cycle accumulation (PAS_chr1-4_0233_cycle_accumulation)
   PAS_chr1-4_0233_M9_misf → PAS_chr1-4_0233_M9_misf2  (endoplasmic reticulum)

2920. PAS chr1-4 0233 M9 cycle accumulation sec acc kar2p complex (PAS_chr1-4_0233_cycle_accumulation_sec_acc_Kar2p_complex)
   280 ATP + 280 H2O + PAS_chr1-4_0233_M9_misf2 → 280 ADP + 280 Phosphate + 280 H+ + PAS_chr1-4_0233_M9_misfolding_acc  (endoplasmic reticulum)

2921. PAS_chr1-4_0274_OG_M1_ERNG_NG_OSTC_complex ER N-glycosylation (PAS_chr1-4_0274_ERNG_NG_sec_OSTC_complex)
   (Glc)3(GlcNAc)2(Man)9(PP-Dol)1 + PAS_chr1-4_0274_OG_M1 → Dolichyl phosphate + PAS_chr1-4_0274_OG_M1_G3M9  (endoplasmic reticulum)

2922. PAS_chr1-4_0274_OG_M1_ERNG_FLI_NG_Cwh41p_complex ER Glycan trimming I (PAS_chr1-4_0274_ERNG_FLI_NG_sec_Cwh41p_complex)
   H2O + PAS_chr1-4_0274_OG_M1_G3M9 → D-Glucose + PAS_chr1-4_0274_OG_M1_G2M9  (endoplasmic reticulum)

2923. PAS_chr1-4_0274_OG_M1_ERNG_FLII_NG_Rot2p_complex ER Glycan trimming II (PAS_chr1-4_0274_ERNG_FLII_NG_sec_Rot2p_complex)
   H2O + PAS_chr1-4_0274_OG_M1_G2M9 → D-Glucose + PAS_chr1-4_0274_OG_M1_G1M9  (endoplasmic reticulum)

2924. PAS_chr1-4_0274_OG_M1_ERNG_FLIII_NG_Rot2p_complex ER Glycan trimming III (PAS_chr1-4_0274_ERNG_FLIII_NG_sec_Rot2p_complex)
   H2O + PAS_chr1-4_0274_OG_M1_G1M9 → D-Glucose + PAS_chr1-4_0274_OG_M1_M9  (endoplasmic reticulum)

2925. PAS_chr1-4_0274_OG_M1_ERNG_FLIV_NG_Mns1p_complex ER demanosylation I (PAS_chr1-4_0274_ERNG_FLIV_NG_sec_Mns1p_complex)
   H2O + PAS_chr1-4_0274_OG_M1_M9 → D-Mannose + PAS_chr1-4_0274_OG_M1_M8  (endoplasmic reticulum)

2926. PAS_chr1-4_0274_OG_M1_M8_COPII_TransM_ERGL1B_sec_Sec12p_Sar1p_Sec23p_Sec24p_Bet1p_Bos1p_complex Pre budding complex forming for soluble proteins (PAS_chr1-4_0274_COPII_TransM_ERGL1B_sec_Sec12p_Sar1p_Sec23p_Sec24p_Bet1p_Bos1p_complex)
   H2O + GTP + PAS_chr1-4_0274_OG_M1_M8 → Phosphate + H+ + GDP + PAS_chr1-4_0274_OG_M1_M8_COP_coated  (endoplasmic reticulum)

2927. PAS_chr1-4_0274_OG_M1_M8_COPII_TransM_ERGL1B_sec_Sec12p_Sar1p_Shl23p_Lst1p_Bet1p_Bos1p_complex Pre budding complex forming for soluble proteins (PAS_chr1-4_0274_COPII_TransM_ERGL1B_sec_Sec12p_Sar1p_Shl23p_Lst1p_Bet1p_Bos1p_complex)
   H2O + GTP + PAS_chr1-4_0274_OG_M1_M8 → Phosphate + H+ + GDP + PAS_chr1-4_0274_OG_M1_M8_COP_coated  (endoplasmic reticulum)

2928. PAS chr1-4 0274 OG M1 M9 ERAD misfold sec Kar2p complex (PAS_chr1-4_0274_misfold_ERAD_sec_Kar2p_complex)
   4 ATP + 4 H2O + PAS_chr1-4_0274_OG_M1_M9 → 4 ADP + 4 Phosphate + 4 H+ + PAS_chr1-4_0274_OG_M1_M9_misf  (endoplasmic reticulum)

2929. PAS chr1-4 0274 OG M1 M9 ERAD2B (PAS_chr1-4_0274_ERAD2B)
   PAS_chr1-4_0274_OG_M1_M9_misf → PAS_chr1-4_0274_OG_M1_M9_misf_G1  (endoplasmic reticulum)

2930. PAS_chr1-4_0274_OG_M1_M9_ER demanosylation_s_ERAD3A_sec_Mns1p_complex (PAS_chr1-4_0274_ERAD3A_sec_Mns1p_complex)
   H2O + PAS_chr1-4_0274_OG_M1_M9_misf_G1 → D-Mannose + PAS_chr1-4_0274_OG_M1_M9_misf_G2  (endoplasmic reticulum)

2931. PAS_chr1-4_0274_OG_M1_M9_ERNG_FL_NG_Htm1p_Pdi1P complex ER demanosylation (PAS_chr1-4_0274_ERAD4A_sec_Mnl1p_Pdi1p_complex)
   H2O + PAS_chr1-4_0274_OG_M1_M9_misf_G2 → D-Mannose + PAS_chr1-4_0274_OG_M1_M9_misf_G3  (endoplasmic reticulum)

2932. PAS chr1-4 0274 OG M1 M9 GPImisfoldII (PAS_chr1-4_0274_ERAD5B)
   PAS_chr1-4_0274_OG_M1_M9_misf_G3 → PAS_chr1-4_0274_OG_M1_M9_misf_G4  (endoplasmic reticulum)

2933. PAS_chr1-4_0274_OG_M1_M9_Survaliancecplx formation of misfoled protein_Yos9p_Hrd3p_Hrd1p_Usa1p_Der1p (PAS_chr1-4_0274_ERADL_sec_Ubc6p_Ubc7p_Yos9p_Hrd1p_Hrd3p_Der1p_Usa1p_complex)
   PAS_chr1-4_0274_OG_M1_M9_misf_G4 → PAS_chr1-4_0274_OG_M1_M9_misf_G5  (endoplasmic reticulum)

2934. PAS chr1-4 0274 OG M1 M9 cycle accumulation (PAS_chr1-4_0274_cycle_accumulation)
   PAS_chr1-4_0274_OG_M1_M9_misf → PAS_chr1-4_0274_OG_M1_M9_misf2  (endoplasmic reticulum)

2935. PAS chr1-4 0274 OG M1 M9 cycle accumulation sec acc kar2p complex (PAS_chr1-4_0274_cycle_accumulation_sec_acc_Kar2p_complex)
   40 ATP + 40 H2O + PAS_chr1-4_0274_OG_M1_M9_misf2 → 40 ADP + 40 Phosphate + 40 H+ + PAS_chr1-4_0274_OG_M1_M9_misfolding_acc  (endoplasmic reticulum)

2936. PAS_chr1-4_0381_OG_M1_ERNG_NG_OSTC_complex ER N-glycosylation (PAS_chr1-4_0381_ERNG_NG_sec_OSTC_complex)
   2 (Glc)3(GlcNAc)2(Man)9(PP-Dol)1 + PAS_chr1-4_0381_OG_M1 → 2 Dolichyl phosphate + PAS_chr1-4_0381_OG_M1_G3M9  (endoplasmic reticulum)

2937. PAS_chr1-4_0381_OG_M1_ERNG_FLI_NG_Cwh41p_complex ER Glycan trimming I (PAS_chr1-4_0381_ERNG_FLI_NG_sec_Cwh41p_complex)
   2 H2O + PAS_chr1-4_0381_OG_M1_G3M9 → 2 D-Glucose + PAS_chr1-4_0381_OG_M1_G2M9  (endoplasmic reticulum)

2938. PAS_chr1-4_0381_OG_M1_ERNG_FLII_NG_Rot2p_complex ER Glycan trimming II (PAS_chr1-4_0381_ERNG_FLII_NG_sec_Rot2p_complex)
   2 H2O + PAS_chr1-4_0381_OG_M1_G2M9 → 2 D-Glucose + PAS_chr1-4_0381_OG_M1_G1M9  (endoplasmic reticulum)

2939. PAS_chr1-4_0381_OG_M1_ERNG_FLIII_NG_Rot2p_complex ER Glycan trimming III (PAS_chr1-4_0381_ERNG_FLIII_NG_sec_Rot2p_complex)
   2 H2O + PAS_chr1-4_0381_OG_M1_G1M9 → 2 D-Glucose + PAS_chr1-4_0381_OG_M1_M9  (endoplasmic reticulum)

2940. PAS_chr1-4_0381_OG_M1_ERNG_FLIV_NG_Mns1p_complex ER demanosylation I (PAS_chr1-4_0381_ERNG_FLIV_NG_sec_Mns1p_complex)
   2 H2O + PAS_chr1-4_0381_OG_M1_M9 → 2 D-Mannose + PAS_chr1-4_0381_OG_M1_M8  (endoplasmic reticulum)

2941. PAS_chr1-4_0381_OG_M1_M8_COPII_TransM_ERGL1B_sec_Sec12p_Sar1p_Sec23p_Sec24p_Bet1p_Bos1p_complex Pre budding complex forming for soluble proteins (PAS_chr1-4_0381_COPII_TransM_ERGL1B_sec_Sec12p_Sar1p_Sec23p_Sec24p_Bet1p_Bos1p_complex)
   H2O + GTP + PAS_chr1-4_0381_OG_M1_M8 → Phosphate + H+ + GDP + PAS_chr1-4_0381_OG_M1_M8_COP_coated  (endoplasmic reticulum)

2942. PAS_chr1-4_0381_OG_M1_M8_COPII_TransM_ERGL1B_sec_Sec12p_Sar1p_Shl23p_Lst1p_Bet1p_Bos1p_complex Pre budding complex forming for soluble proteins (PAS_chr1-4_0381_COPII_TransM_ERGL1B_sec_Sec12p_Sar1p_Shl23p_Lst1p_Bet1p_Bos1p_complex)
   H2O + GTP + PAS_chr1-4_0381_OG_M1_M8 → Phosphate + H+ + GDP + PAS_chr1-4_0381_OG_M1_M8_COP_coated  (endoplasmic reticulum)

2943. PAS chr1-4 0381 OG M1 M9 ERAD misfold sec Kar2p complex (PAS_chr1-4_0381_misfold_ERAD_sec_Kar2p_complex)
   25 ATP + 25 H2O + PAS_chr1-4_0381_OG_M1_M9 → 25 ADP + 25 Phosphate + 25 H+ + PAS_chr1-4_0381_OG_M1_M9_misf  (endoplasmic reticulum)

2944. PAS chr1-4 0381 OG M1 M9 ERAD2B (PAS_chr1-4_0381_ERAD2B)
   PAS_chr1-4_0381_OG_M1_M9_misf → PAS_chr1-4_0381_OG_M1_M9_misf_G1  (endoplasmic reticulum)

2945. PAS_chr1-4_0381_OG_M1_M9_ER demanosylation_s_ERAD3A_sec_Mns1p_complex (PAS_chr1-4_0381_ERAD3A_sec_Mns1p_complex)
   2 H2O + PAS_chr1-4_0381_OG_M1_M9_misf_G1 → 2 D-Mannose + PAS_chr1-4_0381_OG_M1_M9_misf_G2  (endoplasmic reticulum)

2946. PAS_chr1-4_0381_OG_M1_M9_ERNG_FL_NG_Htm1p_Pdi1P complex ER demanosylation (PAS_chr1-4_0381_ERAD4A_sec_Mnl1p_Pdi1p_complex)
   2 H2O + PAS_chr1-4_0381_OG_M1_M9_misf_G2 → 2 D-Mannose + PAS_chr1-4_0381_OG_M1_M9_misf_G3  (endoplasmic reticulum)

2947. PAS chr1-4 0381 OG M1 M9 GPImisfoldII (PAS_chr1-4_0381_ERAD5B)
   PAS_chr1-4_0381_OG_M1_M9_misf_G3 → PAS_chr1-4_0381_OG_M1_M9_misf_G4  (endoplasmic reticulum)

2948. PAS chr1-4 0381 OG M1 M9 sec Ubc6p Ubc7p Hrd1p Hrd3p Der1p complex (PAS_chr1-4_0381_ERADM_sec_Ubc6p_Ubc7p_Hrd1p_Hrd3p_Der1p_complex)
   PAS_chr1-4_0381_OG_M1_M9_misf_G4 → PAS_chr1-4_0381_OG_M1_M9_misf_G5  (endoplasmic reticulum)

2949. PAS chr1-4 0381 OG M1 M9 ERADM2 sec Ubc6p Ubc7p Doa10p complex (PAS_chr1-4_0381_ERADM2_sec_Ubc6p_Ubc7p_Doa10p_complex)
   PAS_chr1-4_0381_OG_M1_M9_misf_G4 → PAS_chr1-4_0381_OG_M1_M9_misf_G5  (endoplasmic reticulum)

2950. PAS chr1-4 0381 OG M1 M9 cycle accumulation (PAS_chr1-4_0381_cycle_accumulation)
   PAS_chr1-4_0381_OG_M1_M9_misf → PAS_chr1-4_0381_OG_M1_M9_misf2  (endoplasmic reticulum)

2951. PAS chr1-4 0381 OG M1 M9 cycle accumulation sec acc kar2p complex (PAS_chr1-4_0381_cycle_accumulation_sec_acc_Kar2p_complex)
   250 ATP + 250 H2O + PAS_chr1-4_0381_OG_M1_M9_misf2 → 250 ADP + 250 Phosphate + 250 H+ + PAS_chr1-4_0381_OG_M1_M9_misfolding_acc  (endoplasmic reticulum)

2952. PAS_chr1-4_0394_OG_M1_ERNG_NG_OSTC_complex ER N-glycosylation (PAS_chr1-4_0394_ERNG_NG_sec_OSTC_complex)
   (Glc)3(GlcNAc)2(Man)9(PP-Dol)1 + PAS_chr1-4_0394_OG_M1 → Dolichyl phosphate + PAS_chr1-4_0394_OG_M1_G3M9  (endoplasmic reticulum)

2953. PAS_chr1-4_0394_OG_M1_ERNG_FLI_NG_Cwh41p_complex ER Glycan trimming I (PAS_chr1-4_0394_ERNG_FLI_NG_sec_Cwh41p_complex)
   H2O + PAS_chr1-4_0394_OG_M1_G3M9 → D-Glucose + PAS_chr1-4_0394_OG_M1_G2M9  (endoplasmic reticulum)

2954. PAS_chr1-4_0394_OG_M1_ERNG_FLII_NG_Rot2p_complex ER Glycan trimming II (PAS_chr1-4_0394_ERNG_FLII_NG_sec_Rot2p_complex)
   H2O + PAS_chr1-4_0394_OG_M1_G2M9 → D-Glucose + PAS_chr1-4_0394_OG_M1_G1M9  (endoplasmic reticulum)

2955. PAS_chr1-4_0394_OG_M1_ERNG_FLIII_NG_Rot2p_complex ER Glycan trimming III (PAS_chr1-4_0394_ERNG_FLIII_NG_sec_Rot2p_complex)
   H2O + PAS_chr1-4_0394_OG_M1_G1M9 → D-Glucose + PAS_chr1-4_0394_OG_M1_M9  (endoplasmic reticulum)

2956. PAS_chr1-4_0394_OG_M1_ERNG_FLIV_NG_Mns1p_complex ER demanosylation I (PAS_chr1-4_0394_ERNG_FLIV_NG_sec_Mns1p_complex)
   H2O + PAS_chr1-4_0394_OG_M1_M9 → D-Mannose + PAS_chr1-4_0394_OG_M1_M8  (endoplasmic reticulum)

2957. PAS_chr1-4_0394_OG_M1_M8_COPII_TransM_ERGL1B_sec_Sec12p_Sar1p_Sec23p_Sec24p_Bet1p_Bos1p_complex Pre budding complex forming for soluble proteins (PAS_chr1-4_0394_COPII_TransM_ERGL1B_sec_Sec12p_Sar1p_Sec23p_Sec24p_Bet1p_Bos1p_complex)
   H2O + GTP + PAS_chr1-4_0394_OG_M1_M8 → Phosphate + H+ + GDP + PAS_chr1-4_0394_OG_M1_M8_COP_coated  (endoplasmic reticulum)

2958. PAS_chr1-4_0394_OG_M1_M8_COPII_TransM_ERGL1B_sec_Sec12p_Sar1p_Shl23p_Lst1p_Bet1p_Bos1p_complex Pre budding complex forming for soluble proteins (PAS_chr1-4_0394_COPII_TransM_ERGL1B_sec_Sec12p_Sar1p_Shl23p_Lst1p_Bet1p_Bos1p_complex)
   H2O + GTP + PAS_chr1-4_0394_OG_M1_M8 → Phosphate + H+ + GDP + PAS_chr1-4_0394_OG_M1_M8_COP_coated  (endoplasmic reticulum)

2959. PAS chr1-4 0394 OG M1 M9 ERAD misfold sec Kar2p complex (PAS_chr1-4_0394_misfold_ERAD_sec_Kar2p_complex)
   12 ATP + 12 H2O + PAS_chr1-4_0394_OG_M1_M9 → 12 ADP + 12 Phosphate + 12 H+ + PAS_chr1-4_0394_OG_M1_M9_misf  (endoplasmic reticulum)

2960. PAS chr1-4 0394 OG M1 M9 ERAD2B (PAS_chr1-4_0394_ERAD2B)
   PAS_chr1-4_0394_OG_M1_M9_misf → PAS_chr1-4_0394_OG_M1_M9_misf_G1  (endoplasmic reticulum)

2961. PAS_chr1-4_0394_OG_M1_M9_ER demanosylation_s_ERAD3A_sec_Mns1p_complex (PAS_chr1-4_0394_ERAD3A_sec_Mns1p_complex)
   H2O + PAS_chr1-4_0394_OG_M1_M9_misf_G1 → D-Mannose + PAS_chr1-4_0394_OG_M1_M9_misf_G2  (endoplasmic reticulum)

2962. PAS_chr1-4_0394_OG_M1_M9_ERNG_FL_NG_Htm1p_Pdi1P complex ER demanosylation (PAS_chr1-4_0394_ERAD4A_sec_Mnl1p_Pdi1p_complex)
   H2O + PAS_chr1-4_0394_OG_M1_M9_misf_G2 → D-Mannose + PAS_chr1-4_0394_OG_M1_M9_misf_G3  (endoplasmic reticulum)

2963. PAS chr1-4 0394 OG M1 M9 GPImisfoldII (PAS_chr1-4_0394_ERAD5B)
   PAS_chr1-4_0394_OG_M1_M9_misf_G3 → PAS_chr1-4_0394_OG_M1_M9_misf_G4  (endoplasmic reticulum)

2964. PAS_chr1-4_0394_OG_M1_M9_Survaliancecplx formation of misfoled protein_Yos9p_Hrd3p_Hrd1p_Usa1p_Der1p (PAS_chr1-4_0394_ERADL_sec_Ubc6p_Ubc7p_Yos9p_Hrd1p_Hrd3p_Der1p_Usa1p_complex)
   PAS_chr1-4_0394_OG_M1_M9_misf_G4 → PAS_chr1-4_0394_OG_M1_M9_misf_G5  (endoplasmic reticulum)

2965. PAS chr1-4 0394 OG M1 M9 cycle accumulation (PAS_chr1-4_0394_cycle_accumulation)
   PAS_chr1-4_0394_OG_M1_M9_misf → PAS_chr1-4_0394_OG_M1_M9_misf2  (endoplasmic reticulum)

2966. PAS chr1-4 0394 OG M1 M9 cycle accumulation sec acc kar2p complex (PAS_chr1-4_0394_cycle_accumulation_sec_acc_Kar2p_complex)
   120 ATP + 120 H2O + PAS_chr1-4_0394_OG_M1_M9_misf2 → 120 ADP + 120 Phosphate + 120 H+ + PAS_chr1-4_0394_OG_M1_M9_misfolding_acc  (endoplasmic reticulum)